Path2Models BMID000000141073: Taurine and hypotaurine metabolism
Organism: Mycobacterium gilvum (strain PYR-GCK)
10 reactions and 19 genes.
The model assigns no subsystems; reactions are grouped by the KEGG pathway of their KEGG reaction, so a group may be only a fragment of its pathway. Arrows are two-way because the pipeline did not curate directions.

reaction | equation | compartment | EC | gene rule | PMID
MNXR621_i: L-Alanine:NAD+ oxidoreductase (deaminating) | H2O + L-alanine zwitterion + NAD(+) ⇌ H(+) + NADH(2-) + NH4(+) + pyruvate | intracellular | 1.4.1.1 | Mflv_4017 or Mflv_0279 or MetaCyc_GHK8_4063_MONOMER | -
MNXR32818_i: L-glutamate:NAD+ oxidoreductase (deaminating) | H2O + NAD(+) + L-glutamate ⇌ H(+) + NADH(2-) + NH4(+) + 2-oxoglutarate | intracellular | 1.4.1.2, 1.4.1.3, 1.4.1.4 | Mflv_2569 or Mflv_1929 or Mflv_1115 or Mflv_3592 or MetaCyc_GHK8_2598_MONOMER | -
MNXR4987_i: Taurine, 2-oxoglutarate:O2 oxidoreductase (sulfite-forming) | CO(2) + ammonioacetaldehyde + succinate(2-) + HSO(3)(-) ⇌ 2-oxoglutarate + taurine + dioxygen | intracellular | 1.14.11.17 | Mflv_3107 or MetaCyc_GHK8_3143_MONOMER | -
MNXR33690_i: taurine:2-oxoglutarate aminotransferase | 2-oxoglutarate + taurine ⇌ sulfoacetaldehyde + L-glutamate | intracellular | 2.6.1.55 | Mflv_0358 or Mflv_1055 | -
MNXR1352_i: L-Cysteine:oxygen oxidoreductase | H(+) + 3-sulfino-L-alanine ⇌ dioxygen + L-cysteine zwitterion | intracellular | 1.13.11.20 | MetaCyc_GHK8_2054_MONOMER | -
MNXR3211_i: 3-Sulfo-L-alanine carboxy-lyase (taurine-forming) | H(+) + L-cysteate(1-) ⇌ CO(2) + taurine | intracellular | 4.1.1.-, 4.1.1.15, 4.1.1.29 | Mflv_4935 | -
MNXR215_i: 3-Sulfino-L-alanine carboxy-lyase | H(+) + 3-sulfino-L-alanine ⇌ CO(2) + hypotaurine zwitterion | intracellular | 4.1.1.15, 4.1.1.29 | Mflv_4935 | -
MNXR59275_i: (5-L-glutamyl)-peptide:taurine 5-glutamyltransferase | taurine + (5-L-Glutamyl)-peptide ⇌ a peptide + 5-Glutamyl-taurine | intracellular | 2.3.2.2 | Mflv_3716 | -
MNXR4502_i: acetyl-CoA:phosphate acetyltransferase | CoA + acetyl phosphate(2-) ⇌ acetyl-CoA(4-) + phosphate | intracellular | 2.3.1.8 | Mflv_0205 or MetaCyc_GHK8_205_MONOMER | -
MNXR390_i: ATP:acetate phosphotransferase | acetyl phosphate(2-) + ADP ⇌ acetate + ATP | intracellular | 2.7.2.1, 2.7.2.15 | Mflv_0204 or MetaCyc_GHK8_204_MONOMER | -

Genes: Mflv_4017, Mflv_0279, MetaCyc_GHK8_4063_MONOMER, Mflv_2569, Mflv_1929, Mflv_1115, Mflv_3592, MetaCyc_GHK8_2598_MONOMER, Mflv_3107, MetaCyc_GHK8_3143_MONOMER, Mflv_0205, MetaCyc_GHK8_205_MONOMER, Mflv_4935, Mflv_3716, Mflv_0204, MetaCyc_GHK8_204_MONOMER, Mflv_0358, Mflv_1055, MetaCyc_GHK8_2054_MONOMER